One subsystem of Path2Models BMID000000142598, a genome-scale metabolic model of Streptococcus pneumoniae SPN034156: 3 reactions and 3 genes.
The model assigns no subsystems; reactions are grouped by the KEGG pathway of their KEGG reaction, so a group may be only a fragment of its pathway. Arrows are two-way because the pipeline did not curate directions.

1. 5,10-Methylenetetrahydrofolate:glycine hydroxymethyltransferase, EC 2.1.2.1
   (6R)-5,10-methylenetetrahydrofolate + H2O + glycine <=> L-serine + (6S)-5,6,7,8-tetrahydrofolate  (intracellular)
   Genes: SPN034156_00100
   KEGG R00945

2. L-aspartate:ammonia ligase (AMP-forming), EC 6.3.1.1, 6.3.5.4
   H(+) + diphosphate(3-) + AMP + L-asparagine zwitterion <=> NH4(+) + ATP + L-aspartate(1-)  (intracellular)
   Genes: SPN034156_08110 or SPN034156_08370
   KEGG R00483

3. L-Asparagine amidohydrolase, EC 3.5.1.1, 3.5.1.38, 3.5.5.4
   NH4(+) + L-aspartate(1-) <=> L-asparagine zwitterion + H2O  (intracellular)
   Genes: SPN034156_08370 or SPN034156_08110
   KEGG R00485

Genes: SPN034156_08110, SPN034156_08370, SPN034156_00100

Subsystem: Cyanoamino acid metabolism